Path2Models BMID000000141416: Phenylpropanoid biosynthesis
Organism: Enterococcus faecalis (strain ATCC 700802 / V583)
1 reaction and 1 gene.
The model assigns no subsystems; reactions are grouped by the KEGG pathway of their KEGG reaction, so a group may be only a fragment of its pathway. Arrows are two-way because the pipeline did not curate directions.

1. beta-D-Glucosyl-2-coumarinate glucohydrolase (MNXR942_i), EC 3.2.1.21
   H2O + cis-beta-D-glucosyl-2-hydroxycinnamate <=> cis-2-coumarate + D-glucopyranose  (intracellular)
   Genes: EF1238